Organism: Homo sapiens
Category: Metabolite Pathway / Metabolic

Summary:
A triglyceride (TG, triacylglycerol, TAG, or triacylglyceride) is an ester derived from glycerol and three fatty acids. Triglycerides are the main constituents of body fat in humans and other animals, as well as vegetable fat. They are also present in the blood to enable the bidirectional transference of adipose fat and blood glucose from the liver, and are a major component of human skin oils. (Wikipedia) De novo biosynthesis of triglycerides is also known as the phosphatidic acid pathway, and it is mainly associated with the liver and adipose tissue. All membrane-localized enzymes are coloured dark green in the image. First, dihydroxyacetone phosphate (or glycerone phosphate) from glycolysis is used by the cytosolic enzyme glycerol-3-phosphate dehydrogenase [NAD(+)] to synthesize sn-glycerol 3-phosphate. Second, the mitochondrial outer membrane enzyme glycerol-3-phosphate acyltransferase esterifies an acyl-group to the sn-1 position of sn-glycerol 3-phosphate to form 1-acyl-sn-glycerol 3-phosphate (lysophosphatidic acid or LPA). The next three steps are localized to the endoplasmic reticulum membrane. The enzyme 1-acyl-sn-glycerol-3-phosphate acyltransferase converts LPA into phosphatidic acid (1,2-diacyl-sn-glycerol 3-phosphate) by esterifying an acyl-group to the sn-2 position of the glycerol backbone. Next, magnesium-dependent phosphatidate phosphatase catalyzes the conversion of phosphatidic acid into diacylglycerol. Last, the enzyme diacylglycerol O-acyltransferase synthesizes triacylglycerol from diacylglycerol and a fatty acyl-CoA.

Steps:
1. NADH + Dihydroxyacetone phosphate + Hydrogen Ion => NAD + Glycerol 3-phosphate; catalysed by Glycerol-3-phosphate dehydrogenase [NAD(+)], cytoplasmic (GPD1)
2. Nonadecanoyl-CoA + Glycerol 3-phosphate => Coenzyme A + LPA(19:0/0:0); catalysed by Glycerol-3-phosphate acyltransferase 1, mitochondrial (GPAM)
3. Anteisopentacosanoyl-CoA + LPA(19:0/0:0) => Coenzyme A + PA(19:0/a-25:0); catalysed by 1-acyl-sn-glycerol-3-phosphate acyltransferase alpha (AGPAT1)
4. Water + PA(19:0/a-25:0) => DG(19:0/a-25:0/0:0) + Phosphate; catalysed by Phosphatidate phosphatase LPIN1 (LPIN1)
5. DG(19:0/a-25:0/0:0) + Anteisoheptadecanoyl-CoA => Coenzyme A + TG(19:0/a-25:0/a-17:0); catalysed by Diacylglycerol O-acyltransferase 1 (DGAT1)

Linked pathways:
Glycolysis via Dihydroxyacetone phosphate

Proteins:
Glycerol-3-phosphate acyltransferase 1, mitochondrial (GPAM, Q9HCL2); Glycerol-3-phosphate dehydrogenase [NAD(+)], cytoplasmic (GPD1, P21695); 1-acyl-sn-glycerol-3-phosphate acyltransferase alpha (AGPAT1, Q99943); Diacylglycerol O-acyltransferase 1 (DGAT1, O75907); Phosphatidate phosphatase LPIN1 (LPIN1, Q14693)

Metabolites:
Anteisoheptadecanoyl-CoA; Anteisopentacosanoyl-CoA; Coenzyme A; DG(19:0/a-25:0/0:0); Dihydroxyacetone phosphate; Glycerol 3-phosphate; Hydrogen Ion; LPA(19:0/0:0); NAD; NADH; Nonadecanoyl-CoA; PA(19:0/a-25:0); Phosphate; TG(19:0/a-25:0/a-17:0); Water

References:
PMID 18238778, PMID 21873652, PMID 16214399, PMID 8944226, PMID 24549054, PMID 7772607, PMID 14702039, PMID 17974005

Pathway: De Novo Triacylglycerol Biosynthesis TG(19:0/a-25:0/a-17:0) (SMP0033490, PW034392)